SRR9220382.asm1 (Gibbons-Lab/2021_microbiome_course_data): Transport, Outer Membrane Porin
Organism: an organism or community that the file does not name
82 reactions and 1 gene.
The model file names no subsystems; reactions are grouped by the subsystem or pathway that their identifiers have in BiGG, VMH, KEGG or MetaCyc, so a group may be only a fragment of its pathway.

reaction | equation | compartment | EC | gene rule | PMID
3AMPtex: 3AMP transport via diffusion (extracellular to periplasm) | 3 AMP [extracellular space] <=> 3 AMP [periplasm] | several | - | - | -
3CMPtex: 3CMP transport via diffusion (extracellular to periplasm) | 3 CMP [extracellular space] <=> 3 CMP [periplasm] | several | - | - | -
3GMPtex: 3GMP transport via diffusion (extracellular to periplasm) | Guanosine 3 phosphate [extracellular space] <=> Guanosine 3 phosphate [periplasm] | several | - | - | -
3UMPtex: 3UMP transport via diffusion (extracellular to periplasm) | 3 UMP [extracellular space] <=> 3 UMP [periplasm] | several | - | - | -
5DGLCNtex: 5-Dehydro-D-gluconate transport via diffusion (extracellular to periplasm) | 5-Dehydro-D-gluconate [extracellular space] <=> 5-Dehydro-D-gluconate [periplasm] | several | - | - | -
ABUTtex: 4-aminobutyrate transport via diffusion (extracellular to periplasm) | 4-Aminobutanoate [extracellular space] <=> 4-Aminobutanoate [periplasm] | several | - | - | -
ACGAtex: N-Acetyl-D-glucosamine transport via diffusion (extracellular to periplasm) | N-Acetyl-D-glucosamine [extracellular space] <=> N-Acetyl-D-glucosamine [periplasm] | several | - | - | -
ADEtex: Adenine transport via diffusion (extracellular to periplasm) | Adenine [extracellular space] <=> Adenine [periplasm] | several | - | - | -
AKGtex: Alpha-ketoglutarate transport via diffusion (extracellular to periplasm) | 2-Oxoglutarate [extracellular space] <=> 2-Oxoglutarate [periplasm] | several | - | - | -
ALAALAtex: D-alanyl-D-alanine (DalaDala) transport via diffusion (extracellular to periplasm) | D-Alanyl-D-alanine [extracellular space] <=> D-Alanyl-D-alanine [periplasm] | several | - | - | -
ALAtex: L-alanine transport via diffusion (extracellular to periplasm) | L-Alanine [extracellular space] <=> L-Alanine [periplasm] | several | - | - | -
AMPtex: AMP transport via diffusion (extracellular to periplasm) | AMP [extracellular space] <=> AMP [periplasm] | several | - | - | -
ANHGMtex: GlcNAc-anhMurNAc transport via diffusion (extracellular to periplasm) | N-Acetyl-D-glucosamine(anhydrous)N-Acetylmuramic acid [extracellular space] <=> N-Acetyl-D-glucosamine(anhydrous)N-Acetylmuramic acid [periplasm] | several | - | - | -
ARGtex: L-arginine transport via diffusion (extracellular to periplasm) | L-Arginine [extracellular space] <=> L-Arginine [periplasm] | several | - | - | -
BALAtex: Beta-alanine transport via diffusion (extracellular to periplasm) | Beta-Alanine [extracellular space] <=> Beta-Alanine [periplasm] | several | - | - | -
CA2tex: Calcium (Ca+2) transport via diffusion (extracellular to periplasm) | Calcium [extracellular space] <=> Calcium [periplasm] | several | 3.6.3.8 | - | -
CD2tex: Cadmium (Cd+2) transport via diffusion (extracellular to periplasm) | Cadmium [extracellular space] <=> Cadmium [periplasm] | several | - | - | -
CHLtex: Choline transport via diffusion (extracellular to periplasm) | Choline [extracellular space] <=> Choline [periplasm] | several | - | - | -
CHTBStex: Chitobiose transport via diffusion (extracellular to periplasm) | N,N'-diacetylchitobiose [extracellular space] <=> N,N'-diacetylchitobiose [periplasm] | several | - | - | -
CITtex: Citrate transport via diffusion (extracellular to periplasm) | Citrate [extracellular space] <=> Citrate [periplasm] | several | - | - | -
CLBtex: Cellobiose transport transport via diffusion extracellular to periplasm | Cellobiose [extracellular space] <=> Cellobiose [periplasm] | several | - | - | -
CLtex: Chloride (Cl-1) transport via diffusion (extracellular to periplasm) | Chloride [extracellular space] <=> Chloride [periplasm] | several | - | - | -
CMPtex: CMP transport via diffusion (extracellular to periplasm) | CMP [extracellular space] <=> CMP [periplasm] | several | - | - | -
CMtex: Chloramphenicol transport via diffusion (extracellular to periplasm) | Chloramphenicol [extracellular space] <=> Chloramphenicol [periplasm] | several | - | - | -
CO2tex: CO2 transport via diffusion (extracellular to periplasm) | CO2 [extracellular space] <=> CO2 [periplasm] | several | - | none (spontaneous) | -
CRNtex: L-carnitine transport via diffusion (extracellular to periplasm) | L-Carnitine [extracellular space] <=> L-Carnitine [periplasm] | several | - | - | -
DSERtex: D-serine transport via diffusion (extracellular to periplasm) | D-Serine [extracellular space] <=> D-Serine [periplasm] | several | - | - | -
ETHAtex: Ethanolamine transport via diffusion (extracellular) | Ethanolamine [extracellular space] <=> Ethanolamine [periplasm] | several | - | - | -
FE2tex: Iron (II) transport via diffusion (extracellular to periplasm) | Fe2+ [extracellular space] <=> Fe2+ [periplasm] | several | - | - | -
FE3tex: Iron (III) transport via diffusion (extracellular to periplasm) | Iron (Fe3+) [extracellular space] <=> Iron (Fe3+) [periplasm] | several | - | - | -
G1Ptex: D-glucose 1-phosphate transport via diffusion | D-Glucose 1-phosphate [extracellular space] <=> D-Glucose 1-phosphate [periplasm] | several | - | - | -
G3PCtex: Glycero-3-phosphocholine transport via diffusion (extracellular to periplasm) | Sn-Glycero-3-phosphocholine [extracellular space] <=> Sn-Glycero-3-phosphocholine [periplasm] | several | - | - | -
G3PEtex: Glycero-3-phosphoethanolamine transport via diffusion (extracellular to periplasm) | Sn-Glycero-3-phosphoethanolamine [extracellular space] <=> Sn-Glycero-3-phosphoethanolamine [periplasm] | several | - | - | -
G3PItex: Glycero-3-phospho-1-inositol transport via diffusion (extracellular to periplasm) | Sn-Glycero-3-phospho-1-inositol [extracellular space] <=> Sn-Glycero-3-phospho-1-inositol [periplasm] | several | - | - | -
GLCNtex: D-gluconate transport via diffusion (extracellular to periplasm) | D-Gluconate [extracellular space] <=> D-Gluconate [periplasm] | several | - | - | -
GLNtex: L-glutamine transport via diffusion (extracellular to periplasm) | L-Glutamine [extracellular space] <=> L-Glutamine [periplasm] | several | - | - | -
GLYC2Ptex: Glycerol-2-phosphate transport via diffusion (extracellular to periplasm) | Glycerol 2-phosphate [extracellular space] <=> Glycerol 2-phosphate [periplasm] | several | - | - | -
GMPtex: GMP transport via diffusion (extracellular to periplasm) | GMP [extracellular space] <=> GMP [periplasm] | several | - | - | -
GSNtex: Guanosine transport via diffusion (extracellular to periplasm) | Guanosine [extracellular space] <=> Guanosine [periplasm] | several | - | - | -
H2Otex: H2O transport via diffusion (extracellular to periplasm) | H2O [extracellular space] <=> H2O [periplasm] | several | - | none (spontaneous) | -
HIStex: L-histidine transport via diffusion (extracellular to periplasm) | L-Histidine [extracellular space] <=> L-Histidine [periplasm] | several | - | - | -
HXAtex: Hexanoate transport via diffusion (extracellular to periplasm) | Hexanoate (n-C6:0) [extracellular space] <=> Hexanoate (n-C6:0) [periplasm] | several | - | - | -
IDONtex: L-idonate transport via diffusion (extracellular to periplasm) | L-Idonate [extracellular space] <=> L-Idonate [periplasm] | several | - | - | -
ILEtex: L-isoleucine transport via diffusion (extracellular to periplasm) | L-Isoleucine [extracellular space] <=> L-Isoleucine [periplasm] | several | - | - | -
LALALGLUtex: L-alanyl-L-glutamate transport via diffusion (extracellular to periplasm) | L-alanine-L-glutamate [extracellular space] <=> L-alanine-L-glutamate [periplasm] | several | - | - | -
LEUtex: L-leucine transport via diffusion (extracellular to periplasm) | L-Leucine [extracellular space] <=> L-Leucine [periplasm] | several | - | - | -
LYStex: L-lysine transport via diffusion (extracellular to periplasm) | L-Lysine [extracellular space] <=> L-Lysine [periplasm] | several | - | - | -
MANtex: D-mannose transport via diffusion (extracellular to periplasm) | D-Mannose [extracellular space] <=> D-Mannose [periplasm] | several | - | - | -
MEOHtex: Methanol transport via diffusion (extracellular to periplasm) | Methanol [extracellular space] <=> Methanol [periplasm] | several | - | none (spontaneous) | -
METDtex: D-methionine transport via diffusion (extracellular to periplasm) | D-Methionine [extracellular space] <=> D-Methionine [periplasm] | several | - | - | -
METtex: L-methionine transport via diffusion (extracellular to periplasm) | L-Methionine [extracellular space] <=> L-Methionine [periplasm] | several | - | - | -
MG2tex: Magnesium (Mg+2) transport via diffusion (extracellular to periplasm) | Magnesium [extracellular space] <=> Magnesium [periplasm] | several | - | - | -
MMETtex: S-methyl-L-methionine transport via diffusion (extracellular to periplasm) | S-Methyl-L-methionine [extracellular space] <=> S-Methyl-L-methionine [periplasm] | several | - | - | -
NH4tex: Ammonia transport via diffusion (extracellular to periplasm) | Ammonium [extracellular space] <=> Ammonium [periplasm] | several | - | none (spontaneous) | -
NMNtex: NMN transport via diffusion (extracellular to periplasm) | NMN [extracellular space] <=> NMN [periplasm] | several | - | - | -
NO2tex: Nitrite transport via diffusion (extracellular to periplasm) | Nitrite [extracellular space] <=> Nitrite [periplasm] | several | - | - | -
NO3tex: Nitrate transport via diffusion (extracellular to periplasm) | Nitrate [extracellular space] <=> Nitrate [periplasm] | several | - | - | -
O2tex: Oxygen transport via diffusion (extracellular to periplasm) | O2 [extracellular space] <=> O2 [periplasm] | several | - | none (spontaneous) | -
ORNtex: Ornithine transport via diffusion (extracellular to periplasm) | Ornithine [extracellular space] <=> Ornithine [periplasm] | several | - | - | -
PACALDtex: Phenethylacetaldehyde transport via diffusion (extracellular to periplasm) | Phenylacetaldehyde [extracellular space] <=> Phenylacetaldehyde [periplasm] | several | - | - | -
PEAMNtex: Phenethylamine transport via diffusion (extracellular to periplasm) | Phenethylamine [extracellular space] <=> Phenethylamine [periplasm] | several | - | - | -
PPAtex: Propionate transport via diffusion | Propionate (n-C3:0) [extracellular space] <=> Propionate (n-C3:0) [periplasm] | several | - | - | -
PPTtex: Phosphonate transport via diffusion (extracellular to periplasm) | Phosphonate [extracellular space] <=> Phosphonate [periplasm] | several | - | - | -
PROtex: L-proline transport via diffusion (extracellular to periplasm) | L-Proline [extracellular space] <=> L-Proline [periplasm] | several | - | - | -
PSERtex: Phospho-L-serine transport via diffusion (extracellular to periplasm) | O-Phospho-L-serine [extracellular space] <=> O-Phospho-L-serine [periplasm] | several | - | - | -
R5Ptex: Ribose 5-phosphate transport via diffusion (extracellular to periplasm) | Alpha-D-Ribose 5-phosphate [extracellular space] <=> Alpha-D-Ribose 5-phosphate [periplasm] | several | - | - | -
RAFFtex: Raffinose transport transport via diffusion extracellular to periplasm | Raffinose [extracellular space] <=> Raffinose [periplasm] | several | - | - | -
SELtex: Selenate transport via diffusion (extracellular to periplasm) | Selenate [extracellular space] <=> Selenate [periplasm] | several | - | - | -
SKMtex: Shikimate transport via diffusion (extracellular to periplasm) | Shikimate [extracellular space] <=> Shikimate [periplasm] | several | - | - | -
SLNTtex: Selenite transport via diffusion (extracellular to periplasm) | Selenite [extracellular space] <=> Selenite [periplasm] | several | - | - | -
SO3tex: Sulfite transport via diffusion (extracellular to periplasm) | Sulfite [extracellular space] <=> Sulfite [periplasm] | several | - | - | -
SO4tex: Sulfate transport via diffusion (extracellular to periplasm) | Sulfate [extracellular space] <=> Sulfate [periplasm] | several | - | - | -
SUCRtex: Sucrose transport transport via diffusion (extracellular to periplasm) | Sucrose [extracellular space] <=> Sucrose [periplasm] | several | - | - | -
SUCtpp: Sucrose transport via permease | Sucrose [periplasm] => Sucrose [cytosol] | several | - | k141_8_140 | -
TETtex: Tetrathionate transport via diffusion extracellular to periplasm | Tetrathionate [extracellular space] <=> Tetrathionate [periplasm] | several | - | - | -
THRPtex: Phospho-L-threonine transport via diffusion (extracellular to periplasm) | L-Threonine O-3-phosphate [extracellular space] <=> L-Threonine O-3-phosphate [periplasm] | several | - | - | -
TREtex: Trehalose transport via diffusion (extracellular to periplasm) | Trehalose [extracellular space] <=> Trehalose [periplasm] | several | - | - | -
UMPtex: UMP transport via diffusion (extracellular to periplasm) | UMP [extracellular space] <=> UMP [periplasm] | several | - | - | -
URATEtex: Uric acid transport | Urate [extracellular space] <=> Urate [periplasm] | several | - | - | -
URAtex: Uracil transport via diffusion (extracellular to periplasm) | Uracil [extracellular space] <=> Uracil [periplasm] | several | - | - | -
VALtex: L-valine transport via diffusion (extracellular to periplasm) | L-Valine [extracellular space] <=> L-Valine [periplasm] | several | - | - | -
XYLtex: D-xylose transport via diffusion (extracellular to periplasm) | D-Xylose [extracellular space] <=> D-Xylose [periplasm] | several | - | - | -